Lactobacillus acetotolerans strain UBA5490 (Tjmoutinho/Lactobacillus): Retinol metabolism
Organism: Lactobacillus acetotolerans
3 reactions and 1 gene.
The model file names no subsystems; reactions are grouped by the subsystem or pathway that their identifiers have in BiGG, VMH, KEGG or MetaCyc, so a group may be only a fragment of its pathway.

reaction | equation | compartment | EC | gene rule | PMID
rxn01701_c: Palmitoyl-CoA:retinol O-acyltransferase | Palmitoyl-CoA + Retinol <=> CoA + Retinol palmitate | cytosol | 2.3.1.76 | 1600_._24_._peg_._1339 | -
rxn06160_c: Acyl-CoA:retinol O-acyltransferase | Retinol + Acyl-CoA <=> CoA + H+ + Retinyl ester | cytosol | 2.3.1.76 | 1600_._24_._peg_._1339 | -
rxn11892_c: Palmitoyl-CoA:retinol O-acyltransferase | Palmitoyl-CoA + 11-cis-Retinol <=> CoA + 11-cis-Retinyl palmitate | cytosol | 2.3.1.76 | 1600_._24_._peg_._1339 | -